Carbon metabolism - Haloplanus rubicundus CBA1112
KEGG pathway haq01200
Organism: Haloplanus rubicundus CBA1112 (Prokaryotes > Archaea > Methanobacteriota > Haloplanus)
Derived from the reference map by orthology, which does not show that the pathway is active here.
Class: Pathway map

Carbon metabolism is the most basic aspect of life. This map presents an overall view of central carbon metabolism, where the number of carbons is shown for each compound denoted by a circle, excluding a cofactor (CoA, CoM, THF, or THMPT) that is replaced by an asterisk. The map contains carbon utilization pathways of glycolysis (map00010), pentose phosphate pathway (map00030), and citrate cycle (map00020), and six known carbon fixation pathways (map00710 and map00720) as well as some pathways of methane metabolism (map00680). The six carbon fixation pathways are: (1) reductive pentose phosphate cycle (Calvin cycle) in plants and cyanobacteria that perform oxygenic photosynthesis, (2) reductive citrate cycle in photosynthetic green sulfur bacteria and some chemolithoautotrophs, (3) 3-hydroxypropionate bi-cycle in photosynthetic green nonsulfur bacteria, two variants of 4-hydroxybutyrate pathways in Crenarchaeota called (4) hydroxypropionate-hydroxybutyrate cycle and (5) dicarboxylate-hydroxybutyrate cycle, and (6) reductive acetyl-CoA pathway in methanogenic bacteria.

Citrate cycle (TCA cycle, Krebs cycle) (module M00009, complete in this genome)
(1) Acetyl-CoA + Oxaloacetate <=> Citrate. Citrate + CoA <=> Acetyl-CoA + H2O + Oxaloacetate (R00351, EC 2.3.3.5). Catalysed by 2-methylcitrate synthase: DU484_06415.
(2) Citrate => Isocitrate. Citrate <=> cis-Aconitate + H2O (R01325, EC 4.2.1.3). Catalysed by aconitate hydratase: DU484_04090, DU484_04150. Then: Isocitrate <=> cis-Aconitate + H2O (R01900, EC 4.2.1.3). Catalysed by aconitate hydratase: DU484_04090, DU484_04150. Alternatively: Citrate <=> Isocitrate (R01324, EC 4.2.1.3). Catalysed by aconitate hydratase: DU484_04090, DU484_04150.
(3) Isocitrate => 2-Oxoglutarate. Isocitrate + NADP+ <=> Oxalosuccinate + NADPH + H+ (R01899, EC 1.1.1.42). Catalysed by isocitrate dehydrogenase: icd (DU484_18015). Then: Oxalosuccinate <=> 2-Oxoglutarate + CO2 (R00268, EC 1.1.1.42). Catalysed by isocitrate dehydrogenase: icd. Alternatively: Isocitrate + NADP+ <=> 2-Oxoglutarate + CO2 + NADPH + H+ (R00267, EC 1.1.1.42). Catalysed by isocitrate dehydrogenase: icd.
(4) 2-Oxoglutarate + Enzyme N6-(lipoyl)lysine => [Dihydrolipoyllysine-residue succinyltransferase] S-succinyldihydrolipoyllysine. Reaction R00621 then R03316 or R01700. No gene is listed for this step.
(5) [Dihydrolipoyllysine-residue succinyltransferase] S-succinyldihydrolipoyllysine => Succinyl-CoA + Enzyme N6-(dihydrolipoyl)lysine. Reaction R02570. No gene is listed for this step.
(6) Enzyme N6-(dihydrolipoyl)lysine => Enzyme N6-(lipoyl)lysine. Enzyme N6-(dihydrolipoyl)lysine + NAD+ <=> Enzyme N6-(lipoyl)lysine + NADH + H+ (R07618, EC 1.8.1.4). Catalysed by dihydrolipoyl dehydrogenase: lpdA (DU484_02010).
* Alternative to steps 4-5: 2-Oxoglutarate <=> Succinyl-CoA. 2 Reduced ferredoxin + Succinyl-CoA + CO2 + 2 H+ <=> 2 Oxidized ferredoxin + 2-Oxoglutarate + CoA (R01197, EC 1.2.7.11, 1.2.7.3). Catalysed by 2-oxoglutarate/2-oxoacid ferredoxin oxidoreductase subunit alpha: DU484_09590; 2-oxoglutarate/2-oxoacid ferredoxin oxidoreductase subunit beta: DU484_09585.
(7) Succinyl-CoA <=> Succinate. ATP + Succinate + CoA <=> ADP + Orthophosphate + Succinyl-CoA (R00405, EC 6.2.1.5). Catalysed by succinyl-CoA synthetase alpha subunit: DU484_13345; succinyl-CoA synthetase beta subunit: DU484_13350.
(8) Succinate <=> Fumarate. Quinone + Succinate <=> Hydroquinone + Fumarate (R02164, EC 1.3.5.1). Catalysed by succinate dehydrogenase flavoprotein subunit: DU484_05475, DU484_16380; succinate dehydrogenase iron-sulfur subunit: DU484_16375; succinate dehydrogenase cytochrome b subunit: sdhC (DU484_16365); succinate dehydrogenase membrane anchor subunit: DU484_16370.
(9) Fumarate <=> (S)-Malate. (S)-Malate <=> Fumarate + H2O (R01082, EC 4.2.1.2). Catalysed by fumarate hydratase, class II: DU484_15610.
(10) (S)-Malate <=> Oxaloacetate. (S)-Malate + NAD+ <=> Oxaloacetate + NADH + H+ (R00342, EC 1.1.1.37). Catalysed by malate dehydrogenase: DU484_02480.

Glycolysis, core module involving three-carbon compounds (module M00002, complete in this genome)
(1) Glycerone phosphate <=> D-Glyceraldehyde 3-phosphate. D-Glyceraldehyde 3-phosphate <=> Glycerone phosphate (R01015, EC 5.3.1.1). Catalysed by triosephosphate isomerase (TIM): tpiA (DU484_09055).
(2) D-Glyceraldehyde 3-phosphate <=> 3-Phospho-D-glyceroyl phosphate. D-Glyceraldehyde 3-phosphate + Orthophosphate + NAD+ <=> 3-Phospho-D-glyceroyl phosphate + NADH + H+ (R01061, EC 1.2.1.59). Catalysed by glyceraldehyde-3-phosphate dehydrogenase (NAD(P)+) (phosphorylating): DU484_02720, DU484_18510. Alternatively: D-Glyceraldehyde 3-phosphate + Orthophosphate + NADP+ <=> 3-Phospho-D-glyceroyl phosphate + NADPH + H+ (R01063, EC 1.2.1.59). Catalysed by glyceraldehyde-3-phosphate dehydrogenase (NAD(P)+) (phosphorylating): DU484_02720, DU484_18510.
(3) 3-Phospho-D-glyceroyl phosphate <=> 3-Phospho-D-glycerate. ATP + 3-Phospho-D-glycerate <=> ADP + 3-Phospho-D-glyceroyl phosphate (R01512, EC 2.7.2.3). Catalysed by phosphoglycerate kinase: DU484_18520.
(4) 3-Phospho-D-glycerate <=> 2-Phospho-D-glycerate. 2-Phospho-D-glycerate <=> 3-Phospho-D-glycerate (R01518, EC 5.4.2.11, 5.4.2.12). Catalysed by 2,3-bisphosphoglycerate-independent phosphoglycerate mutase: DU484_16330; 2,3-bisphosphoglycerate-dependent phosphoglycerate mutase: DU484_02235.
(5) 2-Phospho-D-glycerate <=> Phosphoenolpyruvate. 2-Phospho-D-glycerate <=> Phosphoenolpyruvate + H2O (R00658, EC 4.2.1.11). Catalysed by enolase 1/2/3: DU484_02210, DU484_06280, DU484_13155.
(6) Phosphoenolpyruvate => Pyruvate. ATP + Pyruvate <=> ADP + Phosphoenolpyruvate (R00200, EC 2.7.1.40). Catalysed by pyruvate kinase: pyk (DU484_06850).

Glycine cleavage system (module M00621, complete in this genome)
(1) Glycine + Lipoylprotein <=> [Protein]-S8-aminomethyldihydrolipoyllysine + CO2 (R03425, EC 1.4.4.2). Catalysed by glycine cleavage system P protein (glycine dehydrogenase) subunit 1: DU484_02030; glycine cleavage system P protein (glycine dehydrogenase) subunit 2: DU484_02025.
(2) [Protein]-S8-aminomethyldihydrolipoyllysine + Tetrahydrofolate <=> Dihydrolipoylprotein + 5,10-Methylenetetrahydrofolate + Ammonia (R04125, EC 2.1.2.10). Catalysed by glycine cleavage system T protein (aminomethyltransferase): DU484_03010, gcvT (DU484_16080), DU484_17770.
(3) Dihydrolipoylprotein => Lipoylprotein. Dihydrolipoylprotein + NAD+ <=> Lipoylprotein + NADH + H+ (R03815, EC 1.8.1.4). Catalysed by dihydrolipoyl dehydrogenase: lpdA.
(4) From the substrate of step 2: Glycine + Tetrahydrofolate => Ammonia + 5,10-Methylenetetrahydrofolate. Glycine + Tetrahydrofolate + NAD+ <=> 5,10-Methylenetetrahydrofolate + Ammonia + CO2 + NADH + H+ (R01221, EC 1.4.1.27). Catalysed by glycine cleavage system P protein (glycine dehydrogenase) subunit 1: DU484_02030; glycine cleavage system P protein (glycine dehydrogenase) subunit 2: DU484_02025; dihydrolipoyl dehydrogenase: lpdA; glycine cleavage system T protein (aminomethyltransferase): DU484_03010, gcvT, DU484_17770; glycine cleavage system H protein: gcvH (DU484_16075).

Cysteine biosynthesis, serine => cysteine (module M00021, complete in this genome)
(1) L-Serine => O-Acetyl-L-serine. L-Serine + Acetyl-CoA <=> O-Acetyl-L-serine + CoA (R00586, EC 2.3.1.30). Catalysed by serine O-acetyltransferase: DU484_01965.
(2) O-Acetyl-L-serine + Hydrogen sulfide => L-Cysteine. O-Acetyl-L-serine + Hydrogen sulfide <=> L-Cysteine + Acetate (R00897, EC 2.5.1.47). Catalysed by cysteine synthase: cysK (DU484_03165), DU484_10095.

Glycolysis (Embden-Meyerhof pathway), glucose => pyruvate (module M00001, partly present)
(1) alpha-D-Glucose => alpha-D-Glucose 6-phosphate. ATP + alpha-D-Glucose <=> ADP + alpha-D-Glucose 6-phosphate (R01786, EC 2.7.1.2). Catalysed by glucokinase: DU484_18055.
(2) alpha-D-Glucose 6-phosphate <=> D-Fructose 6-phosphate (R13199, EC 5.3.1.9). Catalysed by glucose-6-phosphate isomerase: DU484_05240.
(3) D-Fructose 6-phosphate => D-Fructose 1,6-bisphosphate. Reaction R00756 or R05805. No gene is listed for this step.
(4) D-Fructose 1,6-bisphosphate <=> Glycerone phosphate + D-Glyceraldehyde 3-phosphate (R01068, EC 4.1.2.13). Catalysed by fructose-bisphosphate aldolase, class I: DU484_12830; fructose-bisphosphate aldolase / 2-amino-3,7-dideoxy-D-threo-hept-6-ulosonate synthase: DU484_08625.
(5) Glycerone phosphate <=> D-Glyceraldehyde 3-phosphate. Reaction R01015 (tpiA), as in step 1 of module M00002.
(6) D-Glyceraldehyde 3-phosphate <=> 3-Phospho-D-glyceroyl phosphate. Reaction R01061 (DU484_02720, DU484_18510), as in step 2 of module M00002. Alternatively: Reaction R01063 (DU484_02720, DU484_18510), as in step 2 of module M00002.
(7) 3-Phospho-D-glyceroyl phosphate <=> 3-Phospho-D-glycerate. Reaction R01512 (DU484_18520), as in step 3 of module M00002.
(8) 3-Phospho-D-glycerate <=> 2-Phospho-D-glycerate. Reaction R01518 (DU484_16330, DU484_02235), as in step 4 of module M00002.
(9) 2-Phospho-D-glycerate <=> Phosphoenolpyruvate. Reaction R00658 (DU484_02210, DU484_06280, DU484_13155), as in step 5 of module M00002.
(10) Phosphoenolpyruvate => Pyruvate. Reaction R00200 (pyk), as in step 6 of module M00002.

Reductive citrate cycle (Arnon-Buchanan cycle) (module M00173, partly present)
(1) Acetyl-CoA <=> Pyruvate. 2 Reduced ferredoxin + Acetyl-CoA + CO2 + 2 H+ <=> 2 Oxidized ferredoxin + Pyruvate + CoA (R01196, EC 1.2.7.1, 1.2.7.11). Catalysed by pyruvate ferredoxin oxidoreductase alpha subunit: DU484_09080; pyruvate ferredoxin oxidoreductase beta subunit: DU484_09075; 2-oxoglutarate/2-oxoacid ferredoxin oxidoreductase subunit alpha: DU484_09590; 2-oxoglutarate/2-oxoacid ferredoxin oxidoreductase subunit beta: DU484_09585.
(2) Pyruvate => Phosphoenolpyruvate. ATP + Pyruvate + H2O <=> AMP + Phosphoenolpyruvate + Orthophosphate (R00199, EC 2.7.9.2). Catalysed by pyruvate, water dikinase: DU484_02725, DU484_06375.
(3) Phosphoenolpyruvate => Oxaloacetate. Orthophosphate + Oxaloacetate <=> H2O + Phosphoenolpyruvate + CO2 (R00345, EC 4.1.1.31). Catalysed by phosphoenolpyruvate carboxylase: DU484_18540.
(4) Oxaloacetate <=> (S)-Malate. Reaction R00342 (DU484_02480), as in step 10 of module M00009.
(5) (S)-Malate <=> Fumarate. Reaction R01082 (DU484_15610), as in step 9 of module M00009.
(6) Fumarate <=> Succinate. Reaction R02164 (DU484_05475, DU484_16380, DU484_16375, sdhC, DU484_16370), as in step 8 of module M00009.
(7) Succinate <=> Succinyl-CoA. Reaction R00405 (DU484_13345, DU484_13350), as in step 7 of module M00009.
(8) Succinyl-CoA <=> 2-Oxoglutarate. Reaction R01197 (DU484_09590, DU484_09585), as in the alternative to steps 4-5 of module M00009.
(9) 2-Oxoglutarate <=> Isocitrate. Reaction R00267 (icd), as in step 3 of module M00009.
(10) Isocitrate => cis-Aconitate. Reaction R01900 (DU484_04090, DU484_04150), as in step 2 of module M00009.
(11) cis-Aconitate => Citrate. Reaction R01325 (DU484_04090, DU484_04150), as in step 2 of module M00009.
(12) Citrate => (3S)-Citryl-CoA. Reaction R01322. No gene is listed for this step.
(13) (3S)-Citryl-CoA => Oxaloacetate + Acetyl-CoA. Reaction R00354. No gene is listed for this step.

Formaldehyde assimilation, serine pathway (module M00346, partly present)
(1) Glycine => L-Serine. 5,10-Methylenetetrahydrofolate + Glycine + H2O <=> Tetrahydrofolate + L-Serine (R00945, EC 2.1.2.1). Catalysed by glycine hydroxymethyltransferase: DU484_02015, DU484_15990.
(2) L-Serine => Hydroxypyruvate. L-Serine + Glyoxylate <=> Hydroxypyruvate + Glycine (R00588, EC 2.6.1.45). Catalysed by alanine-glyoxylate transaminase / serine-glyoxylate transaminase / serine-pyruvate transaminase: DU484_08960.
(3) Hydroxypyruvate => D-Glycerate. Reaction R01388. No gene is listed for this step.
(4) D-Glycerate => 2-Phospho-D-glycerate. D-Glycerate + ATP <=> 2-Phospho-D-glycerate + ADP (R08572, EC 2.7.1.165). Catalysed by glycerate 2-kinase: DU484_02215, DU484_15235.
(5) 2-Phospho-D-glycerate <=> Phosphoenolpyruvate. Reaction R00658 (DU484_02210, DU484_06280, DU484_13155), as in step 5 of module M00002.
(6) Phosphoenolpyruvate => Oxaloacetate. Reaction R00345 (DU484_18540), as in step 3 of module M00173.
(7) Oxaloacetate <=> (S)-Malate. Reaction R00342 (DU484_02480), as in step 10 of module M00009.
(8) (S)-Malate => L-Malyl-CoA. Reaction R01256. No gene is listed for this step.
(9) L-Malyl-CoA <=> Glyoxylate. Reaction R00473. No gene is listed for this step.
(10) Glyoxylate => Glycine. Reaction R00588 (DU484_08960), as in step 2 of module M00346.

Semi-phosphorylative Entner-Doudoroff pathway, gluconate => glycerate-3P (module M00308, partly present)
(1) D-Gluconic acid => 2-Dehydro-3-deoxy-D-gluconate. D-Gluconic acid <=> 2-Dehydro-3-deoxy-D-gluconate + H2O (R01538, EC 4.2.1.140). Catalysed by gluconate/galactonate dehydratase: DU484_13730.
(2) 2-Dehydro-3-deoxy-D-gluconate => 2-Dehydro-3-deoxy-6-phospho-D-gluconate. ATP + 2-Dehydro-3-deoxy-D-gluconate <=> ADP + 2-Dehydro-3-deoxy-6-phospho-D-gluconate (R01541, EC 2.7.1.178). Catalysed by 2-dehydro-3-deoxyglucono/galactono-kinase: DU484_00960.
(3) 2-Dehydro-3-deoxy-6-phospho-D-gluconate <=> D-Glyceraldehyde 3-phosphate + Pyruvate. Reaction R05605. No gene is listed for this step.
(4) D-Glyceraldehyde 3-phosphate <=> 3-Phospho-D-glyceroyl phosphate. Reaction R01061 (DU484_02720, DU484_18510), as in step 2 of module M00002. Alternatively: Reaction R01063 (DU484_02720, DU484_18510), as in step 2 of module M00002.
(5) 3-Phospho-D-glyceroyl phosphate <=> 3-Phospho-D-glycerate. Reaction R01512 (DU484_18520), as in step 3 of module M00002.

Pentose phosphate pathway, oxidative phase, glucose-6P => ribulose-5P (module M00006, partly present)
(1) beta-D-Glucose 6-phosphate => D-Glucono-1,5-lactone 6-phosphate. beta-D-Glucose 6-phosphate + NAD+ <=> D-Glucono-1,5-lactone 6-phosphate + NADH + H+ (R10907, EC 1.1.1.388). Catalysed by NAD+ dependent glucose-6-phosphate dehydrogenase: DU484_01385, DU484_06630.
(2) D-Glucono-1,5-lactone 6-phosphate => 6-Phospho-D-gluconate. Reaction R02035. No gene is listed for this step.
(3) 6-Phospho-D-gluconate => D-Ribulose 5-phosphate. 6-Phospho-D-gluconate + NADP+ <=> D-Ribulose 5-phosphate + CO2 + NADPH + H+ (R01528, EC 1.1.1.44). Catalysed by 6-phosphogluconate dehydrogenase: gnd (DU484_03895). Alternatively: 6-Phospho-D-gluconate + NAD+ <=> D-Ribulose 5-phosphate + CO2 + NADH + H+ (R10221, EC 1.1.1.343). Catalysed by 6-phosphogluconate dehydrogenase: gnd.

Propanoyl-CoA metabolism, propanoyl-CoA => succinyl-CoA (module M00741, partly present)
(1) Propanoyl-CoA => (S)-Methylmalonyl-CoA. ATP + Propanoyl-CoA + HCO3- <=> ADP + Orthophosphate + (S)-Methylmalonyl-CoA (R01859, EC 6.4.1.3). Catalysed by acetyl-CoA/propionyl-CoA/long-chain acyl-CoA carboxylase, biotin carboxylase, biotin carboxyl carrier protein: DU484_10865; acetyl-CoA/propionyl-CoA carboxylase carboxyl transferase subunit: DU484_13440.
(2) (S)-Methylmalonyl-CoA => (R)-Methylmalonyl-CoA. (R)-Methylmalonyl-CoA <=> (S)-Methylmalonyl-CoA (R02765, EC 5.1.99.1). Catalysed by methylmalonyl-CoA/ethylmalonyl-CoA epimerase: mce (DU484_13720).
(3) (R)-Methylmalonyl-CoA <=> Succinyl-CoA (R00833, EC 5.4.99.2). Catalysed by methylmalonyl-CoA mutase, N-terminal domain: DU484_13750; methylmalonyl-CoA mutase, C-terminal domain: DU484_09145.

Serine biosynthesis, glycerate-3P => serine (module M00020, partly present)
(1) 3-Phospho-D-glycerate => 3-Phosphonooxypyruvate. 3-Phospho-D-glycerate + NAD+ <=> 3-Phosphonooxypyruvate + NADH + H+ (R01513, EC 1.1.1.95). Catalysed by D-3-phosphoglycerate dehydrogenase / 2-oxoglutarate reductase: DU484_00890, DU484_01950, DU484_02570, DU484_10525.
(2) 3-Phosphonooxypyruvate => O-Phospho-L-serine. Reaction R04173. No gene is listed for this step.
(3) O-Phospho-L-serine => L-Serine. O-Phospho-L-serine + H2O <=> L-Serine + Orthophosphate (R00582, EC 3.1.3.3). Catalysed by phosphoserine phosphatase: serB (DU484_02565).

Further reactions
* Acetyl-CoA => Malonyl-CoA. ATP + Acetyl-CoA + HCO3- <=> ADP + Orthophosphate + Malonyl-CoA (R00742, EC 6.4.1.2). Catalysed by acetyl-CoA/propionyl-CoA/long-chain acyl-CoA carboxylase, biotin carboxylase, biotin carboxyl carrier protein: DU484_10865; acetyl-CoA/propionyl-CoA carboxylase carboxyl transferase subunit: DU484_13440.
* Crotonoyl-CoA <=> (S)-3-Hydroxybutanoyl-CoA. (S)-3-Hydroxybutanoyl-CoA <=> Crotonoyl-CoA + H2O (R03026, EC 4.2.1.150). Catalysed by short-chain-enoyl-CoA hydratase: DU484_00885, DU484_13815.
* Acetoacetyl-CoA <=> Acetyl-CoA. 2 Acetyl-CoA <=> CoA + Acetoacetyl-CoA (R00238, EC 2.3.1.9). Catalysed by acetyl-CoA C-acetyltransferase: DU484_07840, DU484_09165, DU484_10170, DU484_18415.
* (R)-3-Hydroxybutanoyl-CoA <=> Crotonoyl-CoA. (R)-3-Hydroxybutanoyl-CoA <=> Crotonoyl-CoA + H2O (R03027, EC 4.2.1.55). Catalysed by 3-hydroxybutyryl-CoA dehydratase: DU484_10180.
* (2S)-Ethylmalonyl-CoA <=> (2R)-Ethylmalonyl-CoA (R09979, EC 5.1.99.1). Catalysed by methylmalonyl-CoA/ethylmalonyl-CoA epimerase: mce.
* D-Fructose 1,6-bisphosphate => D-Fructose 6-phosphate. D-Fructose 1,6-bisphosphate + H2O <=> D-Fructose 6-phosphate + Orthophosphate (R00762, EC 3.1.3.11). Catalysed by fructose-1,6-bisphosphatase I: DU484_12825.
* D-Erythrose 4-phosphate + Glycerone phosphate => Sedoheptulose 1,7-bisphosphate. Sedoheptulose 1,7-bisphosphate <=> Glycerone phosphate + D-Erythrose 4-phosphate (R01829, EC 4.1.2.13). Catalysed by fructose-bisphosphate aldolase, class I: DU484_12830.
* D-Ribose 5-phosphate <=> D-Ribulose 5-phosphate (R01056, EC 5.3.1.6). Catalysed by ribose 5-phosphate isomerase A: DU484_02355.
* Glyoxylate + L-Glutamate => 2-Oxoglutarate + Glycine. Glycine + 2-Oxoglutarate <=> Glyoxylate + L-Glutamate (R00372, EC 2.6.1.44). Catalysed by alanine-glyoxylate transaminase / serine-glyoxylate transaminase / serine-pyruvate transaminase: DU484_08960.
* Glyoxylate => Glycine. L-Alanine + Glyoxylate <=> Pyruvate + Glycine (R00369, EC 2.6.1.44). Catalysed by alanine-glyoxylate transaminase / serine-glyoxylate transaminase / serine-pyruvate transaminase: DU484_08960.
* 5-Formyl-5,6,7,8-tetrahydromethanopterin <=> 5,10-Methenyltetrahydromethanopterin. 5,10-Methenyltetrahydromethanopterin + H2O <=> 5-Formyl-5,6,7,8-tetrahydromethanopterin + H+ (R03464, EC 3.5.4.27). Catalysed by methenyltetrahydromethanopterin cyclohydrolase: DU484_04960.
* 5,10-Methylenetetrahydromethanopterin => 5-Methyl-5,6,7,8-tetrahydromethanopterin. 5,10-Methylenetetrahydromethanopterin + Reduced coenzyme F420 <=> 5-Methyl-5,6,7,8-tetrahydromethanopterin + Coenzyme F420 (R04464, EC 1.5.98.2). Catalysed by 5,10-methylenetetrahydromethanopterin reductase: DU484_03660, DU484_04770.
* Coenzyme M 7-mercaptoheptanoylthreonine-phosphate heterodisulfide => Coenzyme B + Coenzyme M. Coenzyme B + Coenzyme M + 2 Reduced ferredoxin + 2 CO2 + 2 H+ <=> Coenzyme M 7-mercaptoheptanoylthreonine-phosphate heterodisulfide + 2 Oxidized ferredoxin + 2 Formate (R11944, EC 1.8.98.6). Catalysed by formate dehydrogenase (coenzyme F420) alpha subunit: DU484_02900, DU484_17375.
* Acetate => Acetyl-CoA. ATP + Acetate + CoA <=> AMP + Diphosphate + Acetyl-CoA (R00235, EC 6.2.1.1). Catalysed by acetyl-CoA synthetase: acs (DU484_09595), DU484_11205.
* Formate + Tetrahydrofolate => 10-Formyltetrahydrofolate. Tetrahydrofolate + Formate + ATP <=> ADP + Orthophosphate + 10-Formyltetrahydrofolate (R00943, EC 6.3.4.3). Catalysed by formate--tetrahydrofolate ligase: DU484_02615.
* 10-Formyltetrahydrofolate => 5,10-Methenyltetrahydrofolate. 5,10-Methenyltetrahydrofolate + H2O <=> 10-Formyltetrahydrofolate + H+ (R01655, EC 3.5.4.9). Catalysed by methylenetetrahydrofolate dehydrogenase (NADP+) / methenyltetrahydrofolate cyclohydrolase: DU484_13675, DU484_15965.
* 5,10-Methenyltetrahydrofolate => 5,10-Methylenetetrahydrofolate. 5,10-Methylenetetrahydrofolate + NADP+ <=> 5,10-Methenyltetrahydrofolate + NADPH (R01220, EC 1.5.1.5). Catalysed by methylenetetrahydrofolate dehydrogenase (NADP+) / methenyltetrahydrofolate cyclohydrolase: DU484_13675, DU484_15965.
* 5,10-Methylenetetrahydrofolate => 5-Methyltetrahydrofolate. 5-Methyltetrahydrofolate + NAD+ <=> 5,10-Methylenetetrahydrofolate + NADH + H+ (R07168, EC 1.5.1.54). Catalysed by methylenetetrahydrofolate reductase (NADH): DU484_17285.
* (S)-Malate <=> Pyruvate + CO2. (S)-Malate + NADP+ <=> Pyruvate + CO2 + NADPH + H+ (R00216, EC 1.1.1.40). Catalysed by malate dehydrogenase (oxaloacetate-decarboxylating)(NADP+): DU484_14255, DU484_16275.
* D-Ribose 5-phosphate <=> 5-Phospho-alpha-D-ribose 1-diphosphate. ATP + D-Ribose 5-phosphate <=> AMP + 5-Phospho-alpha-D-ribose 1-diphosphate (R01049, EC 2.7.6.1). Catalysed by ribose-phosphate pyrophosphokinase: DU484_01870.
* 2-Oxoglutarate <=> L-Glutamate. L-Glutamate + NADP+ + H2O <=> 2-Oxoglutarate + Ammonia + NADPH + H+ (R00248, EC 1.4.1.3). Catalysed by glutamate dehydrogenase (NAD(P)+): DU484_12810.
* (Z)-But-2-ene-1,2,3-tricarboxylate <=> (2S,3R)-3-Hydroxybutane-1,2,3-tricarboxylate. (2S,3R)-3-Hydroxybutane-1,2,3-tricarboxylate <=> (Z)-But-2-ene-1,2,3-tricarboxylate + H2O (R04425, EC 4.2.1.99). Catalysed by aconitate hydratase A / 2-methylisocitrate dehydratase: DU484_04150.
* Isocitrate => Glyoxylate. Isocitrate <=> Succinate + Glyoxylate (R00479, EC 4.1.3.1). Catalysed by isocitrate/methylisocitrate lyase: DU484_04585.
* D-Glyceraldehyde => D-Glycerate. D-Glyceraldehyde + H2O + Oxidized ferredoxin <=> D-Glycerate + H+ + Reduced ferredoxin (R08571, EC 1.2.7.5). Catalysed by aldehyde:ferredoxin oxidoreductase: DU484_04550, DU484_04700, DU484_06005, DU484_09870, DU484_14980.
* Pyruvate => Acetyl-CoA. Pyruvate + CoA + NAD+ <=> Acetyl-CoA + CO2 + NADH + H+ (R00209, EC 1.2.1.104). Catalysed by pyruvate dehydrogenase E1 component subunit alpha: pdhA (DU484_02095), pdhA (DU484_09360); pyruvate dehydrogenase E1 component subunit beta: DU484_02090; dihydrolipoyl dehydrogenase: lpdA; pyruvate dehydrogenase E2 component (dihydrolipoyllysine-residue acetyltransferase): DU484_02085.
* (S)-3-Hydroxybutanoyl-CoA <=> Acetoacetyl-CoA. (S)-3-Hydroxybutanoyl-CoA + NADP+ <=> Acetoacetyl-CoA + NADPH + H+ (R01976, EC 1.1.1.157). Catalysed by 3-hydroxybutyryl-CoA dehydrogenase: DU484_01935, DU484_06690, DU484_12845.
* 2-Oxoglutarate => Succinyl-CoA. 2-Oxoglutarate + CoA + NAD+ <=> Succinyl-CoA + CO2 + NADH + H+ (R08549, EC 1.2.1.105). Catalysed by dihydrolipoyl dehydrogenase: lpdA.
* alpha-D-Glucose 6-phosphate <=> beta-D-Fructose 6-phosphate (R02740, EC 5.3.1.9). Catalysed by glucose-6-phosphate isomerase: DU484_05240.
* L-Serine => Ammonia + Pyruvate. L-Serine <=> Pyruvate + Ammonia (R00220, EC 4.3.1.19). Catalysed by threonine dehydratase: DU484_02080, DU484_06425.
* Formate => CO2. Formate + NAD+ <=> H+ + CO2 + NADH (R00519, EC 1.17.1.9). Catalysed by formate dehydrogenase major subunit: DU484_15560; formate dehydrogenase iron-sulfur subunit: DU484_15565.
* Formate => CO2. Formate + Coenzyme F420 <=> CO2 + Reduced coenzyme F420 (R10797, EC 1.17.98.3). Catalysed by formate dehydrogenase (coenzyme F420) alpha subunit: DU484_02900, DU484_17375.
* Formaldehyde => Formate. Formaldehyde + NAD+ + H2O <=> Formate + NADH + H+ (R00604, EC 1.2.1.46). Catalysed by glutathione-independent formaldehyde dehydrogenase: DU484_11690.
* Formamide => Formate + Ammonia. Formamide + H2O <=> Formate + Ammonia (R00524, EC 3.5.1.49). Catalysed by formamidase: DU484_08850, DU484_08875.

Modules complete in this genome
* Cysteine biosynthesis, serine => cysteine (M00021)
* Citrate cycle, first carbon oxidation, oxaloacetate => 2-oxoglutarate (M00010)
* Citrate cycle, second carbon oxidation, 2-oxoglutarate => oxaloacetate (M00011)
* Glycolysis, core module involving three-carbon compounds (M00002)
* PRPP biosynthesis, ribose-5P => PRPP (M00005)
* Citrate cycle (TCA cycle, Krebs cycle) (M00009)
* Glycine cleavage system (M00621)
* CAM (Crassulacean acid metabolism), dark (M00168)
* Pyruvate oxidation, pyruvate => acetyl-CoA (M00307)
